Transport of unknown mechanism in an organism or community that the file does not name
Subsystem of NL_bin_38_pep (JianfengLiu1/Biohydrogen_GEMs_iMeta), a genome-scale metabolic model of an organism or community that the file does not name. It holds 1 reaction.
The model file names no subsystems; reactions are grouped by the subsystem or pathway that their identifiers have in BiGG, VMH, KEGG or MetaCyc, so a group may be only a fragment of its pathway.

Boundary reactions, extracellular space, both ways: Thiamin.